Sediminibacterium (asaldivar93/cobra): Reactions with no subsystem (part 4 of 5)
Organism: an organism or community that the file does not name
1077 reactions and 2517 genes.

- Dihydroxyacetone phosphate + NADH + H+ <=> Glycerol 3-phosphate + NAD+ in the cytosol. _GLYC3PDEHYDROGBIOSYN_RXN, encoded by G-14980 or G-55147 or EG20091.
- Acyl-CoA + Glycerol 3-phosphate <=> 1 Acyl sn glycerol 3 phosphate + CoA in the cytosol. _RXN_1381, encoded by YKR067W or G3O-4104 or AT5G60620 or HS04350 or EG10740.
- Acyl-CoA + 1 Acyl sn glycerol 3 phosphate <=> a 1,2-diacyl-sn-glycerol 3-phosphate + CoA in the cytosol. _RXN_1623, encoded by LAT1 or G-9398 or HS00452 or HS09762 or HS09990 or HS08470 or HS08034 or YDL052C or EG11377.
- Acyl-[acyl-carrier protein] + 1 Acyl sn glycerol 3 phosphate => a 1,2-diacyl-sn-glycerol 3-phosphate + Acyl carrier protein in the cytosol. _1_ACYLGLYCEROL_3_P_ACYLTRANSFER_RXN, encoded by G-10763 or AT4G30580 or YDL052C or EG11377.
- Acyl-[acyl-carrier protein] + Glycerol 3-phosphate => 1 Acyl sn glycerol 3 phosphate + Acyl carrier protein in the cytosol. _RXN_10462, encoded by AT1G32200 or HS04350 or EG10740.
- H+ + Glycerol 3-phosphate + CTP <=> CDPglycerol + Diphosphate in the cytosol. _27739_RXN, encoded by BSU35740 or G-44668 or G-44685.
- Dihydroxyacetone phosphate + Iminoaspartate => Phosphate + Quinolinate + 2 H2O in the cytosol. _QUINOLINATE_SYNTHA_RXN, encoded by AT5G50210 or EG10630.
- 2 H+ + 5-Phospho-alpha-D-ribose 1-diphosphate + Quinolinate => CO2 + Nicotinate D-ribonucleotide + Diphosphate in the cytosol. _QUINOPRIBOTRANS_RXN, encoded by YFR047C or G-9689 or G-9690 or AT2G01350 or HS02508 or EG11546.
- Nicotinate D-ribonucleotide + 5,6-Dimethylbenzimidazole => N1-(5-Phospho-alpha-D-ribosyl)-5,6-dimethylbenzimidazole + Nicotinate + H+ in the cytosol. _DMBPPRIBOSYLTRANS_RXN, encoded by G-10055 or G-10080 or G-44074 or G-44075.
- Nicotinate + 5-Phospho-alpha-D-ribose 1-diphosphate + ATP + H2O => Nicotinate D-ribonucleotide + Diphosphate + ADP + Phosphate in the cytosol. _NICOTINATEPRIBOSYLTRANS_RXN, encoded by YOR209C or EG10742.
- Nicotinate D-ribonucleotide + ATP + H+ <=> Deamino-NAD+ + Diphosphate in the cytosol. _NICONUCADENYLYLTRAN_RXN, encoded by YGR010W or YLR328W or HS10701 or HS08173 or HS08953 or G6350.
- Ammonia + ATP + Deamino-NAD+ => H+ + AMP + Diphosphate + NAD+ in the cytosol. _NAD_SYNTH_NH3_RXN, encoded by EG10663.
- ATP + Deamino-NAD+ + L-Glutamine + H2O => H+ + L-Glutamate + AMP + Diphosphate + NAD+ in the cytosol. _NAD_SYNTH_GLN_RXN, encoded by YHR074W or HS10587 or EG10663.
- GDP-4-dehydro-6-deoxy-D-mannose + L-Glutamate <=> GDP-4-amino-4,6-dideoxy-alpha-D-mannose(1-) + 2-Oxoglutarate in the cytosol. _RXN_8953, encoded by G-10346.
- 2-Oxoglutarate + L-Glutamine + NADH + H+ => 2 L-Glutamate + NAD+ in the cytosol. _GLUTAMATE_SYNTHASE_NADH_RXN, encoded by YDL171C.
- GDP-4-dehydro-6-deoxy-D-mannose + L-Glutamate => 2-GDP-(2S,3S,6R)-3-hydroxy-5-amino-6-methyl-3,6-dihydro-2H-pyran + 2-Oxoglutarate + H2O + H+ in the cytosol. _RXN_8954, encoded by G-10352.
- 2-Oxoglutarate + L-Glutamine + NADPH + H+ => 2 L-Glutamate + NADP+ in the cytosol. _GLUTAMATESYN_RXN, encoded by EG10403 or EG10404 or G-9964 or G-9965 or G-9961 or G-9960 or G-9959.
- L-Glutamate + Pyruvate <=> 2-Oxoglutarate + L-Alanine in the cytosol. _ALANINE_AMINOTRANSFERASE_RXN, encoded by G-9184 or AT1G70580 or AT1G23310 or G-15380 or HS09332 or HS09610 or G7242 or G7184 or G0-9281.
- NADH + 2-Oxoglutarate + Ammonia + H+ => NAD+ + H2O + L-Glutamate in the cytosol. _GLUTAMATE_DEHYDROGENASE_NADP__RXN, encoded by G-205 or HS07548 or HS00018 or G-11934.
- ATP + L-Glutamate + 5,6,7,8-tetrahydromethanopterin => H+ + Tetrahydrosarcinapterin + ADP + Phosphate in the cytosol. _RXN_11103, encoded by G-11705.
- L-Cysteine + Cysteine-Desulfurase-L-cysteine <=> L-Alanine + L-Cysteine-Desulfurase-persulfide in the cytosol. _RXN0_308, encoded by HS01304 or BSU29590 or G-55020 or G7325.
- TRNA(Ala) + L-Alanine + ATP <=> L-Alanyl-tRNA(Ala) + Diphosphate + AMP in the cytosol. _ALANINE__TRNA_LIGASE_RXN, encoded by EG10034.
- L-Cysteine-Desulfurase-persulfide + Sulfur-Carrier-Proteins-ThiI => Cysteine-Desulfurase-L-cysteine + Sulfurylated-ThiI in the cytosol. _RXN_14382, encoded by G7325.
- Adenylated-ThiS-Proteins + 2 Reduced ferredoxin + Sulfurylated-ThiI => AMP + 2 Oxidized ferredoxin + Sulfur-Carrier-Proteins-ThiI + Thiocarboxyadenylated-ThiS-Proteins in the cytosol. _RXN_9788, encoded by G6238 or EG11587.
- Dehydroglycine + 1-deoxy-D-xylulose 5-phosphate + Thiocarboxyadenylated-ThiS-Proteins <=> (2R,5Z)-4-methyl-5-[2-(phosphonatooxy)ethylidene]-2,5-dihydro-1,3-thiazole-2-carboxylate + Thi-S + 2 H2O in the cytosol. _THIAZOLSYN2_RXN, encoded by BSU11690 or EG11589.
- Thi-S + ATP + H+ <=> Adenylated-ThiS-Proteins + Diphosphate in the cytosol. _RXN_9789, encoded by BSU11700 or EG11587.
- H+ + 2-GDP-(2S,3S,6R)-3-hydroxy-5-amino-6-methyl-3,6-dihydro-2H-pyran <=> 2-GDP-(2S,3S,6R)-3-hydroxy-5-imino-6-methyloxane in the cytosol. _RXN_15217, no gene assigned.
- 2-GDP-(2S,3S,6R)-3-hydroxy-5-imino-6-methyloxane + H2O <=> ACAXSHCRYZSKNE-FFJBUIDMSA-L + Ammonia in the cytosol. _RXN_15218, no gene assigned.
- ACAXSHCRYZSKNE-FFJBUIDMSA-L + NADH + H+ <=> GDP-beta-L-colitose + NAD+ in the cytosol. _RXN_8955, encoded by G-10353.
- CDP-diacylglycerol(2-) + L-Serine <=> CMP + Phosphatidylserine + H+ in the cytosol. _PHOSPHASERSYN_RXN, encoded by G-9858 or G-11081 or EG10781.
- Phosphatidylserine + H+ <=> L-1-PHOSPHATIDYL-ETHANOLAMINE + CO2 in the cytosol. _PHOSPHASERDECARB_RXN, encoded by HS01985 or AT5G57190 or AT4G25970 or AT4G16700 or EG10775.
- H2O + CTP => H+ + Phosphate + CDP in the cytosol. _RXN_12195, encoded by HS06064 or G-15527.
- CDP + Reduced thioredoxin => DCDP + Oxidized thioredoxin + H2O in the cytosol. _CDPREDUCT_RXN, encoded by G-12120 or G-12124 or G-12125 or HS10398 or HS09541 or AT3G23580 or AT2G21790 or YER070W or YGR180C or YJL026W or EG10661 or EG10660.
- 3'-Phosphoadenylyl sulfate + Reduced thioredoxin <=> Adenosine 3',5'-bisphosphate + Oxidized thioredoxin + 2 H+ + Sulfite in the cytosol. _1848_RXN, encoded by YPR167C or EG10189.
- Adenosine 3',5'-bisphosphate + H2O => Phosphate + AMP in the cytosol. _325_BISPHOSPHATE_NUCLEOTIDASE_RXN, encoded by EG10043.
- Oxidized thioredoxin + NADPH + H+ => Reduced thioredoxin + NADP+ in the cytosol. _THIOREDOXIN_REDUCT_NADPH_RXN, encoded by G-195 or G-11627 or EG11032.
- UDP + Reduced thioredoxin => DUDP + Oxidized thioredoxin + H2O in the cytosol. _UDPREDUCT_RXN, encoded by HS10398 or HS09541 or AT3G23580 or AT2G21790 or YER070W or YGR180C or YJL026W or EG10661 or EG10660.
- ADP + Reduced thioredoxin => DADP + Oxidized thioredoxin + H2O in the cytosol. _ADPREDUCT_RXN, encoded by HS10398 or HS09541 or AT3G23580 or AT2G21790 or YER070W or YGR180C or YJL026W or EG10661 or EG10660.
- ADP + Reduced-NrdH-Proteins <=> DADP + Oxidized-NrdH-Proteins + H2O in the cytosol. _RXN0_747, encoded by G-10550 or G-10551 or EG12381 or EG20257.
- GDP + Reduced-NrdH-Proteins <=> DGDP + Oxidized-NrdH-Proteins + H2O in the cytosol. _RXN0_748, encoded by G-10550 or G-10551 or EG12381 or EG20257.
- GDP + Reduced thioredoxin => DGDP + Oxidized thioredoxin + H2O in the cytosol. _GDPREDUCT_RXN, encoded by HS10398 or HS09541 or AT3G23580 or AT2G21790 or YER070W or YGR180C or YJL026W or EG10661 or EG10660.
- 3 NADPH + 5 H+ + Sulfite <=> Hydrogen sulfide + 3 NADP+ + 3 H2O in the cytosol. _SULFITE_REDUCT_RXN, encoded by YJR137C or YFR030W or EG10190 or EG10191.
- O Acetyl L homoserine + Hydrogen sulfide => H+ + L-Homocysteine + Acetate in the cytosol. _ACETYLHOMOSER_CYS_RXN, encoded by YLR303W or G-7085 or G18NG-10215.
- O-Acetyl-L-serine + Hydrogen sulfide => L-Cysteine + Acetate + H+ in the cytosol. _ACSERLY_RXN, encoded by AT4G14880 or AT2G43750 or AT3G59760 or G-16008 or G-58359 or EG10193 or EG10192.
- TRNA(Cys) + L-Cysteine + ATP <=> L-Cysteinyl-tRNA(Cys) + Diphosphate + AMP in the cytosol. _CYSTEINE__TRNA_LIGASE_RXN, encoded by EG10196.
- Unsulfurated-Sulfur-Acceptors + L-Cysteine => L-Alanine + S-sulfanyl-[sulfur acceptor] in the cytosol. _RXN_12588, encoded by G6906 or G3O-29283 or BSU29590 or HS01304 or G7325.
- CDP + ATP => CTP + ADP in the cytosol. _CDPKIN_RXN, encoded by HS04463 or HS00300 or AT4G09320 or YKL067W or EG10650 or EG10032.
- 4.13333e-05 ATP + 6.75257e-05 UTP + 6.78765e-05 CTP + 8.75243e-05 GTP => RNA in the cytosol. _BM_RNA, no gene assigned.
- ATP + CMP <=> ADP + CDP in the cytosol. _RXN_11832, encoded by G-180 or HS08663 or AT5G26667 or YKL024C or EG11265.
- D-Xylulose 5-phosphate <=> D-Ribulose 5-phosphate in the cytosol. _RIBULP3EPIM_RXN, encoded by G-394 or G-164 or G-7583 or M004.
- D-Ribulose 5-phosphate <=> D-Arabinose 5-phosphate in the cytosol. _DARAB5PISOM_RXN, encoded by AT3G54690 or EG10973 or G7662.
- D-Arabinose 5-phosphate <=> 5-O-phosphonato-D-arabinofuranose in the cytosol. _RXN_16804, no gene assigned.
- D-Ribulose 5-phosphate + Formaldehyde => CPD-26 in the cytosol. _R10_RXN, encoded by G-3184 or G-3185 or G-3201 or G-44608.
- CPD-26 <=> Beta-D-Fructose 6-phosphate in the cytosol. _R12_RXN, encoded by G-3202 or G-3203 or G-44608.
- D-Glucose 6-phosphate <=> Beta-D-Fructose 6-phosphate in the cytosol. _PGLUCISOM_RXN, encoded by G-1641 or AT4G24620 or G-9931 or G-9935 or HS02693 or G-196 or G-14846 or YBR196C or G-9170 or G-12037 or G-3205 or G185E-5101 or G-58750 or EG10702.
- ATP + Beta-D-Fructose 6-phosphate => H+ + ADP + 1,6-di-O-phosphono-beta-D-fructofuranose in the cytosol. _6PFRUCTPHOS_RXN, encoded by G-15965 or G-197 or G-9934 or HS06881 or HS07832 or HS00894 or G-17785 or YMR205C or YGR240C or EG10699 or EG10700.
- 1,6-di-O-phosphono-beta-D-fructofuranose + H2O => Beta-D-Fructose 6-phosphate + Phosphate in the cytosol. _F16BDEPHOS_RXN, encoded by G-405 or G-11888 or AT1G43670 or AT3G54050-WS or HS09189 or HS05462 or EG10727 or EG11239 or EG11245 or EG11517 or EG10283.
- Beta-D-Fructose 6-phosphate + Glyceraldehyde 3-phosphate <=> D-Erythrose 4-phosphate + D-Xylulose 5-phosphate in the cytosol. _2TRANSKETO_RXN, encoded by G-404 or G-165 or EG12100 or EG11427.
- Sedoheptulose 7-phosphate + Glyceraldehyde 3-phosphate <=> Beta-D-Fructose 6-phosphate + D-Erythrose 4-phosphate in the cytosol. _TRANSALDOL_RXN, encoded by EG11556.
- D-Erythrose 4-phosphate + NAD+ + H2O => 4-Phospho-D-erythronate + NADH + 2 H+ in the cytosol. _ERYTH4PDEHYDROG_RXN, encoded by EG10368.
- 4-Phospho-D-erythronate + NAD+ <=> H+ + 2-Oxo-3-hydroxy-4-phosphobutanoate + NADH in the cytosol. _ERYTHRON4PDEHYDROG_RXN, encoded by G0-9461.
- Phosphoenolpyruvate + D-Erythrose 4-phosphate + H2O => 2-Dehydro-3-deoxy-D-arabino-heptonate 7-phosphate + Phosphate in the cytosol. _DAHPSYN_RXN, encoded by G-279 or EG10078 or EG10080 or EG10079.
- 2-Dehydro-3-deoxy-D-arabino-heptonate 7-phosphate => 3-Dehydroquinate + Phosphate in the cytosol. _3_DEHYDROQUINATE_SYNTHASE_RXN, encoded by EG10074 or YDR127W or G-280.
- 3-Dehydroquinate <=> H2O + 3-Dehydroshikimate in the cytosol. _3_DEHYDROQUINATE_DEHYDRATASE_RXN, encoded by G-281 or G-32 or G-11731 or G-11160 or YDR127W or G-11730 or G-11738 or AT3G06350 or EG10076.
- H+ + 3-Dehydroshikimate + NADPH => Shikimate + NADP+ in the cytosol. _SHIKIMATE_5_DEHYDROGENASE_RXN, encoded by G-282 or YDR127W or AT3G06350 or G-34510 or EG10077.
- Shikimate + ATP => H+ + Shikimate 5-phosphate + ADP in the cytosol. _SHIKIMATE_KINASE_RXN, encoded by G-283 or YDR127W or AT2G21940 or AT4G39540 or G-34509 or EG10081 or EG10082.
- Reduced FMN + O2 <=> 5,6-Dimethylbenzimidazole + D-Erythrose 4-phosphate + 2,4,5,6-pyrimidinetetrol in the cytosol. _RXN_8771, encoded by G-10023.
- Phosphate + Beta-D-Fructose 6-phosphate => H2O + D-Erythrose 4-phosphate + Acetyl phosphate in the cytosol. _FRUCTOSE_6_PHOSPHATE_PHOSPHOKETOLASE_RXN, encoded by G-9716 or G-9717 or G-9941.
- Beta-D-Fructose 6-phosphate <=> D-mannopyranose 6-phosphate in the cytosol. _MANNPISOM_RXN, encoded by G-10181 or G-10182 or G-58750 or EG10566.
- D-mannopyranose 6-phosphate <=> 1-O-phosphono-alpha-D-mannopyranose in the cytosol. _PHOSMANMUT_RXN, encoded by G-151 or G-10180 or AT2G45790 or G-43921 or EG10162.
- H+ + 1-O-phosphono-alpha-D-mannopyranose + GTP <=> GDP-D-mannose + Diphosphate in the cytosol. _27713_RXN, encoded by AT2G39770 or G-10182 or G-10184 or G-10181 or EG10161.
- GDP-D-mannose => GDP-4-dehydro-6-deoxy-D-mannose + H2O in the cytosol. _GDPMANDEHYDRA_RXN, encoded by AT3G51160 or G-9848 or G-9852 or G-10340 or G-10345 or G-43700 or EG11787.
- GDP-4-dehydro-6-deoxy-D-mannose + NADH + H+ <=> GDP-6-deoxy-D-talose + NAD+ in the cytosol. _GDP_6_DEOXY_D_TALOSE_4_DEHYDROGENASE_RXN, encoded by G-10341.
- GDP-4-dehydro-6-deoxy-D-mannose + NADH + H+ <=> GDP-6-deoxy-D-mannose + NAD+ in the cytosol. _GDP_4_DEHYDRO_D_RHAMNOSE_REDUCTASE_RXN, encoded by G-9851 or G-9853.
- GDP-4-dehydro-6-deoxy-D-mannose <=> GDP-4-dehydro-beta-L-fucose in the cytosol. _FCLEPIM_RXN, encoded by AT1G73250 or EG11788.
- GDP-4-dehydro-beta-L-fucose + NADPH + H+ <=> GDP-beta-L-fucose + NADP+ in the cytosol. _FCLREDUCT_RXN, encoded by AT1G73250 or EG11788.
- 2e-06 GDP-D-mannose + 0.000448 Glycogen + 2.6e-05 Sucrose => Carbohydrates in the cytosol. _BM_Carbohydrates, no gene assigned.
- D-Mannose + ATP <=> D-mannopyranose 6-phosphate + ADP + H+ in the cytosol. _MANNKIN_RXN, encoded by G-9868 or EG11288.
- UDPglucose + Beta-D-Fructose 6-phosphate => 6-O-Phosphonosucrose + UDP + H+ in the cytosol. _SUCROSE_PHOSPHATE_SYNTHASE_RXN, encoded by G-17675 or G-17674 or G-17673.
- 6-O-Phosphonosucrose + H2O => Sucrose + Phosphate in the cytosol. _SUCROSE_PHOSPHATASE_RXN, encoded by G-17676 or G-17673.
- Sucrose + Phosphate => Beta-D-fructose + 1-O-phosphono-alpha-D-glucopyranose in the cytosol. _SUCROSE_PHOSPHORYLASE_RXN, encoded by G-9706 or G-9707.
- Beta-D-fructose + ATP => H+ + Beta-D-Fructose 6-phosphate + ADP in the cytosol. _FRUCTOKINASE_RXN, encoded by G-9681 or G-9695 or G-9704 or AT4G29130 or G-9868 or G-9932 or EG11288.
- 2-amino-2-deoxy-6-O-phosphono-alpha-D-glucopyranose + H2O <=> Beta-D-Fructose 6-phosphate + Ammonia in the cytosol. _GLUCOSAMINE_6_P_DEAMIN_RXN, encoded by G-9983 or G-10030 or G-14623 or EG10633.
- D-Sorbitol 6-phosphate + NAD+ <=> Beta-D-Fructose 6-phosphate + NADH + H+ in the cytosol. _SORBDEG_PWY, encoded by G-134 or G-9972 or EG10971.
- 1-O-phosphono-alpha-D-glucopyranose <=> D-Glucose 6-phosphate in the cytosol. _PHOSPHOGLUCMUT_RXN, encoded by EG12144 or G185E-7330 or G-43921 or G-12038 or YKL127W or YMR105C or AT5G51820 or HS09924 or HS01335 or G-4642 or G-4541 or G-1241 or G-80688.
- D-Glucose 6-phosphate + NADP+ => 6-phospho-D-glucono-1,5-lactone + NADPH + H+ in the cytosol. _GLU6PDEHYDROG_RXN, encoded by G-9944 or YNL241C or HS08467 or G-3206 or EG11221.
- 6-phospho-D-glucono-1,5-lactone + H2O => H+ + 6-Phospho-D-gluconate in the cytosol. _6PGLUCONOLACT_RXN, encoded by AT5G24400 or HS05370 or HS00614 or G6397.
- 6-Phospho-D-gluconate + NAD+ => D-Ribulose 5-phosphate + CO2 + NADH in the cytosol. _RXN_3341, encoded by G-3221 or G-9942.
- D-Ribulose 5-phosphate => H+ + Formate + 3,4-dihydroxy-2-butanone 4-phosphate in the cytosol. _DIOHBUTANONEPSYN_RXN, encoded by G-11172 or G-11178 or AT5G64300 or EG10465.
- 4-(1-D-Ribitylamino)-5-aminouracil + 3,4-dihydroxy-2-butanone 4-phosphate => 6,7-Dimethyl-8-(1-D-ribityl)lumazine + H+ + Phosphate + 2 H2O in the cytosol. _LUMAZINESYN_RXN, encoded by YOL143C or G-11173 or G-11176 or AT2G44050 or EG11322.
- 2 6,7-Dimethyl-8-(1-D-ribityl)lumazine + H+ => 4-(1-D-Ribitylamino)-5-aminouracil + Riboflavin in the cytosol. _RIBOFLAVIN_SYN_RXN, encoded by YBR256C or G-11171 or G-11175 or AT2G20690 or EG11406.
- Riboflavin + ATP <=> FMN + ADP + H+ in the cytosol. _RIBOFLAVINKIN_RXN, encoded by YDR236C or G-11174 or AT4G21470 or HS05938 or EG11079.
- FMN + ATP + H+ <=> FAD + Diphosphate in the cytosol. _FADSYN_RXN, encoded by YDL045C or G-11174 or AT4G21470 or HS08520 or G-12754 or EG11079.
- FMN + NADH + 2 H+ <=> Reduced FMN + NAD+ in the cytosol. _FMNREDUCT_RXN, encoded by G-10077 or G-14969 or EG10334.
- 6-Phospho-D-gluconate => 2-Dehydro-3-deoxy-D-gluconate 6-phosphate + H2O in the cytosol. _PGLUCONDEHYDRAT_RXN, encoded by EG10257.
- 2-Dehydro-3-deoxy-D-gluconate 6-phosphate => Glyceraldehyde 3-phosphate + Pyruvate in the cytosol. _KDPGALDOL_RXN, encoded by G-3765 or G-3788 or G-12014 or G-17632 or G-44178 or EG10256.
- H+ + Pyruvate + Glyceraldehyde 3-phosphate => 1-deoxy-D-xylulose 5-phosphate + CO2 in the cytosol. _DXS_RXN, encoded by AT4G15560 or G-12458 or BSU24270 or G6237.
- 1-deoxy-D-xylulose 5-phosphate + NADPH + H+ <=> 2-C-methyl-D-erythritol 4-phosphate + NADP+ in the cytosol. _DXPREDISOM_RXN, encoded by AT5G62790 or G-12152 or G-12459 or G-17894 or EG12715.
- 1-Amino-3-(phosphohydroxy)propan-2-one + 1-deoxy-D-xylulose 5-phosphate => H+ + Pyridoxine 5'-phosphate + Phosphate + 2 H2O in the cytosol. _PDXJ_RXN, encoded by EG10693.
- O2 + Pyridoxine 5'-phosphate => Hydrogen peroxide + Pyridoxal 5'-phosphate in the cytosol. _PNPOXI_RXN, encoded by G-15540 or YBR035C or HS03105 or EG11487.
- H+ + Pyruvate + 2-Oxobutanoate <=> (S)-2-Aceto-2-hydroxybutanoate + CO2 in the cytosol. _ACETOOHBUTSYN_RXN, encoded by G-9238 or G-9236 or G-34518 or G-34519 or EG10501 or G8221 or EG10502 or EG10494 or EG10499 or EG10500.
- H+ + (S)-2-Aceto-2-hydroxybutanoate + NADPH => (R)-2,3-Dihydroxy-3-methylpentanoate + NADP+ in the cytosol. _ACETOOHBUTREDUCTOISOM_RXN, encoded by G-34522 or EG10495.
- (R)-2,3-Dihydroxy-3-methylpentanoate => (S)-3-Methyl-2-oxopentanoate + H2O in the cytosol. _DIHYDROXYMETVALDEHYDRAT_RXN, encoded by G-9240 or G-9250 or G-34523 or EG10496.
- (S)-2-Aceto-2-hydroxybutanoate + NADH + H+ => (R)-2,3-Dihydroxy-3-methylpentanoate + NAD+ in the cytosol. _RXN_16062, encoded by G-9239 or G-9251.
- Pyruvate + (S)-Methylmalonyl-CoA => Oxaloacetate + Propanoyl-CoA in the cytosol. _2131_RXN, encoded by G-14763 or G-14762 or G-14761.
- Propanoyl-CoA + Succinate <=> CH3-CH2-COO(-) + Succinyl-CoA in the cytosol. _RXN0_268, encoded by G-17807 or G7517.
- CoA + CH3-CH2-COO(-) + ATP => Propanoyl-CoA + Diphosphate + AMP in the cytosol. _PROPIONATE__COA_LIGASE_RXN, encoded by G-478 or G-10393 or G6200 or EG11448. Closed in the default model.
- CO2 + Propanoyl-CoA + H+ + 2 Reduced ferredoxin => 2-Oxobutanoate + CoA + 2 Oxidized ferredoxin in the cytosol. _2_OXOBUTYRATE_SYNTHASE_RXN, encoded by G-9244.
- ATP + Propanoyl-CoA + Bicarbonate => H+ + (S)-Methylmalonyl-CoA + Phosphate + ADP in the cytosol. _PROPIONYL_COA_CARBOXY_RXN, encoded by G-6602 or G-6601 or G-10361 or G-10360 or G-10369 or G-10368 or G-10367 or G-10474 or G-10475 or G-10476 or G-12553 or G-15070 or G-15071 or HS03736 or HS10893.
- (R)-Methylmalonyl-CoA <=> (S)-Methylmalonyl-CoA in the cytosol. _METHYLMALONYL_COA_EPIM_RXN, encoded by G-9956 or G-10485 or G-15072 or HS13124 or G-43891.
- Succinyl-CoA <=> (R)-Methylmalonyl-CoA in the cytosol. _METHYLMALONYL_COA_MUT_RXN, encoded by G-9958 or G-9957 or G-10362 or G-10487 or G-10486 or G-15077 or G-15078 or HS07322 or EG11444.
- Succinate + CoA + ATP <=> Succinyl-CoA + ADP + Phosphate in the cytosol. _SUCCCOASYN_RXN, encoded by G-10133 or G-10132 or G-10138 or G-10137 or HS08877 or HS06116 or G185E-5106 or G185E-5107 or G-18025 or G-18026 or EG10981 or EG10982.
- H+ + Glycine + Succinyl-CoA => CO2 + CoA + 5-Amino-4-oxopentanoate in the cytosol. _5_AMINOLEVULINIC_ACID_SYNTHASE_RXN, encoded by G-9025 or G-10074 or HS08311 or HS00424 or G-34494.
- 3-Oxoadipyl-CoA + CoA <=> Succinyl-CoA + Acetyl-CoA in the cytosol. _RXN_3641, encoded by G-2292 or G-9823 or G-12263 or G6718.
- 2 Acetyl-CoA + CO2 + ETF-Oxidized + 2 NADPH + 2 H+ => CoA + ETF-Reduced + Glyoxylate + 2 NADP+ + Propanoyl-CoA in the cytosol. _RXN_2802, no gene assigned. Closed in the default model.
- (3S)-3-Carboxy-3-hydroxypropanoyl-CoA <=> Glyoxylate + Acetyl-CoA in the cytosol. _MALYL_COA_LYASE_RXN, encoded by G-2882 or G-10359 or G-10372 or G-12545 or G-54992 or G-12554.
- Acetyl-CoA + Pyruvate + H2O => H+ + (2R)-2-Hydroxy-2-methylbutanedioate + CoA in the cytosol. _RXN_7743, encoded by G-9230 or G-9235.
- (2R)-2-Hydroxy-2-methylbutanedioate <=> Citraconate + H2O in the cytosol. _R_2_METHYLMALATE_DEHYDRATASE_RXN, encoded by G-9233 or G-9232 or G-10404 or G-10403.
- Citraconate + H2O <=> D-erythro-3-Methylmalate in the cytosol. _RXN_7744, encoded by G-9233 or G-9232 or G-10404 or G-10403.
- D-erythro-3-Methylmalate + NAD+ => 2-Oxobutanoate + CO2 + NADH in the cytosol. _RXN_7745, encoded by G-9234 or G-10405.
- Succinate + Acetyl-CoA => Succinyl-CoA + Acetate in the cytosol. _RXN_8807, encoded by G-10131 or G-10253 or G-15976 or G-17807.
- Succinyl-CoA + 3-Oxoadipate => Succinate + 3-Oxoadipyl-CoA in the cytosol. _3_OXOADIPATE_COA_TRANSFERASE_RXN, encoded by G-2291 or G-2290.
- (3S)-3-Hydroxyadipyl-CoA + NAD+ <=> H+ + 3-Oxoadipyl-CoA + NADH in the cytosol. _RXN0_2044, encoded by G6716.
- 3-oxo-5,6-dehydrosuberyl-CoA + CoA <=> (E)-3,4-dehydroadipoyl-CoA + Acetyl-CoA in the cytosol. _RXN0_6512, encoded by G-12263 or HS00752 or YIL160C or G6718.
- L-Homoserine + Acetyl-CoA <=> O Acetyl L homoserine + CoA in the cytosol. _HOMOSERINE_O_ACETYLTRANSFERASE_RXN, encoded by YNL277W or G-7084 or G-7144 or G-15490.
- L-Serine + Acetyl-CoA <=> O-Acetyl-L-serine + CoA in the cytosol. _SERINE_O_ACETTRAN_RXN, encoded by AT3G13110 or AT1G55920 or AT5G56760 or G-16007 or EG10187.
- 3-Methyl-2-oxobutanoate + Acetyl-CoA + H2O <=> H+ + 3-Carboxy-3-hydroxy-4-methylpentanoate + CoA in the cytosol. _2_ISOPROPYLMALATESYN_RXN, encoded by EG11226.
- 3-Carboxy-3-hydroxy-4-methylpentanoate <=> 2-Isopropylmaleate + H2O in the cytosol. _3_ISOPROPYLMALISOM_RXN, encoded by G-9233 or G-9232 or G-10404 or G-10403 or G-14983.
- 2-Isopropylmaleate + H2O <=> 3-Carboxy-2-hydroxy-4-methylpentanoate in the cytosol. _RXN_8991, encoded by G-9233 or G-9232 or G-10404 or G-10403.
- 3-Carboxy-2-hydroxy-4-methylpentanoate + NAD+ <=> 3-Carboxy-4-methyl-2-oxopentanoate + NADH + H+ in the cytosol. _3_ISOPROPYLMALDEHYDROG_RXN, encoded by YCL018W or AT5G14200 or G-9234 or G-10405 or G-16018 or G6986 or EG11577.
- H+ + 3-Carboxy-4-methyl-2-oxopentanoate => 4-Methyl-2-oxopentanoate + CO2 in the cytosol. _RXN_7800, encoded by YCL018W or AT5G14200 or G-9234 or G-10405 or G-16018 or G6986 or EG11577.
- (E)-3,4-dehydroadipoyl-CoA + H2O <=> (3S)-3-Hydroxyadipyl-CoA in the cytosol. _RXN_2425, encoded by G-12264.
- Pyruvate + NADH + H+ <=> L-Lactate + NAD+ in the cytosol. _L_LACTATE_DEHYDROGENASE_RXN, encoded by G-214 or G-152 or G-6661 or G-9036 or G-9948 or G-9976.
- Pyruvate + Bicarbonate + ATP => H+ + Oxaloacetate + ADP + Phosphate in the cytosol. _PYRUVATE_CARBOXYLASE_RXN, encoded by G-7701 or G-11109 or G-11110 or G-10390 or G-11108 or G-11107 or HS10697.
- H+ + 2 Pyruvate => (S)-2-Acetolactate + CO2 in the cytosol. _ACETOLACTSYN_RXN, encoded by G-6663 or G-9238 or G-9236 or G-11666 or G-34518 or G-34519 or EG10501 or G8221 or EG10502 or EG10494 or EG10499 or EG10500.
- (S)-2-Acetolactate + NADPH + H+ => (R)-2,3-Dihydroxy-3-methylbutanoate + NADP+ in the cytosol. _ACETOLACTREDUCTOISOM_RXN, encoded by G-34522 or EG10495.
- (R)-2,3-Dihydroxy-3-methylbutanoate => 3-Methyl-2-oxobutanoate + H2O in the cytosol. _DIHYDROXYISOVALDEHYDRAT_RXN, encoded by G-9240 or G-34523 or EG10496.
- 3-Methyl-2-oxobutanoate + H+ => 2 methylpropanal + CO2 in the cytosol. _RXN_7643, encoded by G-10082 or YGR087C or YLR134W or YLR044C.
- H+ + 2 methylpropanal + NADH <=> Isobutyl alcohol + NAD+ in the cytosol. _RXN_7657, encoded by YDL168W or YOL086C or YMR303C or YMR083W or YGL256W or YBR145W.
- H+ + (S)-2-Acetolactate => R Acetoin + CO2 in the cytosol. _ACETOLACTATE_DECARBOXYLASE_RXN, encoded by G-6681 or G-6682 or G-15409.
- N-Acetylneuraminate <=> 2-acetamido-2-deoxy-beta-D-mannopyranose + Pyruvate in the cytosol. _ACNEULY_RXN, encoded by G-9980 or G-43729 or G-43738 or EG10637.
- 2-acetamido-2-deoxy-beta-D-mannopyranose + ATP <=> H+ + N-Acetyl-D-mannosamine 6-phosphate + ADP in the cytosol. _NANK_RXN, encoded by G-9984 or G-11076 or G7676.
- N-Acetyl-D-mannosamine 6-phosphate <=> N-Acetyl-D-glucosamine 6-phosphate in the cytosol. _NANE_RXN, encoded by G-43727.
- N-Acetyl-D-glucosamine 6-phosphate + H2O => D-Glucosamine 6-phosphate + Acetate in the cytosol. _NAG6PDEACET_RXN, encoded by G-9982 or G-14699 or EG10632.
- Pyruvate + L-Valine => L-Alanine + 3-Methyl-2-oxobutanoate in the cytosol. _VALINE_PYRUVATE_AMINOTRANSFER_RXN, encoded by EG10107.
- 6-Phospho-D-gluconate + NADP+ => D-Ribulose 5-phosphate + CO2 + NADPH in the cytosol. _RXN_9952, encoded by G-5301 or HS06949 or EG10411.
- H2O + 1-O-phosphono-alpha-D-glucopyranose => Phosphate + D-Glucose in the cytosol. _GLUCOSE_1_PHOSPHAT_RXN, encoded by EG10033 or EG11850.
- D-Glucose + ATP => D-Glucose 6-phosphate + ADP + H+ in the cytosol. _GLUCOKIN_RXN, encoded by G-4481 or G-4581 or HS02935 or YCL040W or G-14845 or G-4621 or HS08136 or HS08399 or HS08548 or G-9868 or AT2G19860 or AT4G29130 or EG12957.
- CPD0-1027 + Phosphate <=> Amylotriose + 1-O-phosphono-alpha-D-glucopyranose in the cytosol. _RXN_21092, encoded by EG10560.
- H+ + 1-O-phosphono-alpha-D-glucopyranose + ATP => ADPglucose + Diphosphate in the cytosol. _GLUC1PADENYLTRANS_RXN, encoded by G-1243 or G-1242 or G-1302 or G-1301 or GIO2-1211 or GIO2-230 or G185E-5383 or G-55148 or EG10379.
- ADPglucose <=> 1,4-alpha-D-glucan + ADP in the cytosol. _GLYCOGENSYN_RXN, encoded by G-1321 or G-1322 or GIO2-1735 or AT5G24300 or EG10377.
- 1,4-alpha-D-glucan => Glycogen in the cytosol. _GLYCOGEN_BRANCH_RXN, encoded by EG10378.
- Glycogen + Phosphate => CPD0-971 + 1-O-phosphono-alpha-D-glucopyranose in the cytosol. _GLYCOPHOSPHORYL_RXN, encoded by YPR160W or G-14902 or HS02178 or HS02099 or HS00949 or EG10380. Closed in the default model.
- CPD0-971 + H2O => Maltotetraose + CPD0-1027 in the cytosol. _RXN0_5146, encoded by EG10381.
- CPD0-1027 + H2O => D-Glucose in the cytosol. _RXN_9024, encoded by YIL099W.
- CPD0-1027 + Phosphate => 1-O-phosphono-alpha-D-glucopyranose in the cytosol. _RXN_9025, encoded by YPR160W or HS02178 or HS02099 or HS00949.
- UDPglucose + Alpha-D-Galactose 1-phosphate <=> HSCJRCZFDFQWRP-ABVWGUQPSA-L + 1-O-phosphono-alpha-D-glucopyranose in the cytosol. _GALACTURIDYLYLTRANS_RXN, encoded by G-12067 or HS06274 or EG10366.
- HSCJRCZFDFQWRP-ABVWGUQPSA-L <=> UDPglucose in the cytosol. _UDPGLUCEPIM_RXN, encoded by G-4662 or AT1G12780 or BSU38860 or HS04117 or G-43852 or G-43853 or G185E-7913 or EG10362.
- 1-O-phosphono-alpha-D-glucopyranose + UTP + H+ <=> UDPglucose + Diphosphate in the cytosol. _GLUC1PURIDYLTRANS_RXN, encoded by G-146 or AT3G03250 or BSU35670 or G-8664 or HS10006 or MGI:2183447 or AT5G52560 or YKL035W or G-12068 or AT2G35020 or G-43855 or G-44003 or G-44701 or EG11319.
- UDPglucose + 2 NAD+ + H2O <=> 2 NADH + 3 H+ + UDP-D-glucuronate in the cytosol. _UGD_RXN, encoded by G-8608 or MGI:1306785 or G-17652 or G-44002 or BSU35580 or G7091.
- UDP-D-glucuronate <=> UDPgalacturonate in the cytosol. _UDP_GLUCURONATE_4_EPIMERASE_RXN, encoded by AT2G45310 or G-17651.
- Maltotetraose + Phosphate => Amylotriose + 1-O-phosphono-alpha-D-glucopyranose in the cytosol. _RXN0_5182, encoded by EG10560.
- Amylotriose + H2O => Maltose + D-Glucose in the cytosol. _RXN0_5183, encoded by EG10565.
- Amylotriose + Maltose => Maltotetraose + D-Glucose in the cytosol. _AMYLOMALT_RXN, encoded by AT5G64860 or G-1591 or AT2G40840 or EG10561.
- Maltose + Linear maltodextrin => D-Glucose in the cytosol. _RXN_12193, encoded by G-12578.
- CPD0-971 => CPD0-1027 in the cytosol. _RXN_19947, encoded by HS08717 or YPR184W.
- Sucrose + H2O => Beta-D-fructose + D-Glucose in the cytosol. _32148_RXN, encoded by G-43901 or AT4G09510 or HS01688.
- Phosphate + D-Xylulose 5-phosphate => H2O + Glyceraldehyde 3-phosphate + Acetyl phosphate in the cytosol. _PHOSPHOKETOLASE_RXN, encoded by G-9941 or G-9717 or G-9716.
- Sedoheptulose 7-phosphate <=> D-Glycero-D-manno-heptose 7-phosphate in the cytosol. _RXN0_4301, encoded by G-11949 or G6106.
- D-Glycero-D-manno-heptose 7-phosphate + ATP <=> (5R)-5-[(1R)-1-hydroxy-2-(phosphonooxy)ethyl]-1-O-phosphono-alpha-D-lyxopyranose + ADP + H+ in the cytosol. _RXN_11364, encoded by G-11951.
- (5R)-5-[(1R)-1-hydroxy-2-(phosphonooxy)ethyl]-1-O-phosphono-alpha-D-lyxopyranose + H2O => 1-O-phosphonato-D-glycero-alpha-D-manno-heptopyranose + Phosphate in the cytosol. _RXN_11365, encoded by G-11950.
- H+ + 1-O-phosphonato-D-glycero-alpha-D-manno-heptopyranose + GTP <=> GDP-D-glycero-alpha-D-manno-heptose + Diphosphate in the cytosol. _RXN_11363, encoded by G-11952.
- D-Glycero-D-manno-heptose 7-phosphate + ATP <=> H+ + (5R)-5-[(1R)-1-hydroxy-2-(phosphonooxy)ethyl]-1-O-phosphono-beta-D-lyxopyranose + ADP in the cytosol. _RXN0_4341, encoded by G7590.
- (5R)-5-[(1R)-1-hydroxy-2-(phosphonooxy)ethyl]-1-O-phosphono-beta-D-lyxopyranose + H2O => 1-O-phosphonato-D-glycero-beta-D-manno-heptopyranose + Phosphate in the cytosol. _RXN0_4361, encoded by EG11736.
- H+ + 1-O-phosphonato-D-glycero-beta-D-manno-heptopyranose + ATP <=> ADP-D-glycero-D-manno-heptose + Diphosphate in the cytosol. _RXN0_4342, encoded by G7590.
- ADP-D-glycero-D-manno-heptose <=> ADP-L-glycero-D-manno-heptose in the cytosol. _51320_RXN, encoded by EG10838.
- L-Serine + Indole => L-Tryptophan + H2O in the cytosol. _RXN0_2382, encoded by G-234 or G-2603 or G-2622 or AT5G54810 or AT5G38530 or EG11025.
- L-Tryptophan + TRNA(Trp) + ATP <=> AMP + Diphosphate + L-Tryptophanyl-tRNA(Trp) in the cytosol. _TRYPTOPHAN__TRNA_LIGASE_RXN, encoded by EG11030.
- Chorismate => Prephenate in the cytosol. _CHORISMATEMUT_RXN, encoded by G-279 or G-286 or AT3G29200 or AT5G10870 or AT1G69370 or G-12215 or EG11039 or EG10707.
- H+ + Prephenate => 2-oxo-3-phenylpropanoate + H2O + CO2 in the cytosol. _PREPHENATEDEHYDRAT_RXN, encoded by G-287 or G-14927 or EG10707.
- Prephenate + NAD+ => 3-(4-Hydroxyphenyl)pyruvate + CO2 + NADH in the cytosol. _PREPHENATEDEHYDROG_RXN, encoded by G-16085 or EG11039.
- 3-(4-Hydroxyphenyl)pyruvate + O2 => CO2 + Homogentisate in the cytosol. _4_HYDROXYPHENYLPYRUVATE_DIOXYGENASE_RXN, encoded by G-2326 or G-9316 or G-10608.
- O2 + Homogentisate => H+ + 4 Maleylacetoacetate in the cytosol. _HOMOGENTISATE_12_DIOXYGENASE_RXN, encoded by HS03728 or G-9320 or G-9323.
- 4 Maleylacetoacetate <=> 4 Fumarylacetoacetate in the cytosol. _MALEYLACETOACETATE_ISOMERASE_RXN, encoded by HS02114 or G-9327.
- H2O + 4 Fumarylacetoacetate => H+ + Fumarate + Acetoacetate in the cytosol. _FUMARYLACETOACETASE_RXN, encoded by G-9329 or HS02536.
- Chorismate => 4-Hydroxybenzoate + Pyruvate in the cytosol. _CHORPYRLY_RXN, encoded by G-17958 or G-34507 or G-44338 or G185E-7203 or G-55295 or G-58116 or G-58118 or EG11369.
- All-trans-Heptaprenyl diphosphate + 4-Hydroxybenzoate => 3-[(2E,6E,10E,14E,18E,22E)-3,7,11,15,19,23,27-heptamethyloctacosa-2,6,10,14,18,22,26-heptaen-1-yl]-4-hydroxybenzoic acid + Diphosphate in the cytosol. _RXN_9222, no gene assigned.
- H+ + 3-[(2E,6E,10E,14E,18E,22E)-3,7,11,15,19,23,27-heptamethyloctacosa-2,6,10,14,18,22,26-heptaen-1-yl]-4-hydroxybenzoic acid => 2-[(2E,6E,10E,14E,18E,22E)-3,7,11,15,19,23,27-heptamethyloctacosa-2,6,10,14,18,22,26-heptaen-1-yl]phenol + CO2 in the cytosol. _RXN_9223, no gene assigned.
- 2-[(2E,6E,10E,14E,18E,22E)-3,7,11,15,19,23,27-heptamethyloctacosa-2,6,10,14,18,22,26-heptaen-1-yl]phenol + O2 + NADPH + H+ => 2-heptaprenyl-6-hydroxyphenol + H2O + NADP+ in the cytosol. _RXN_9224, no gene assigned.
- (2E,6E,10E,14E,18E,22E,26E,30E)-3,7,11,15,19,23,27,31,35-nonamethylhexatriaconta-2,6,10,14,18,22,26,30,34-nonaen-1-yl trihydrogen diphosphate + 4-Hydroxybenzoate => 3-nonaprenyl-4-hydroxybenzoic acid + Diphosphate in the cytosol. _25139_RXN, encoded by G-10583 or AT4G23660 or G-14898.
- 3-nonaprenyl-4-hydroxybenzoic acid + H+ => 2-[(2E,6E,10E,14E,18E,22E,26E,30E)-3,7,11,15,19,23,27,31,35-nonamethylhexatriaconta-2,6,10,14,18,22,26,30,34-nonaen-1-yl]phenol + CO2 in the cytosol. _RXN_9238, no gene assigned.
- 2-[(2E,6E,10E,14E,18E,22E,26E,30E)-3,7,11,15,19,23,27,31,35-nonamethylhexatriaconta-2,6,10,14,18,22,26,30,34-nonaen-1-yl]phenol + O2 + NADPH + H+ => 2-nonaprenyl-6-hydroxyphenol + H2O + NADP+ in the cytosol. _RXN_9239, encoded by G-55023.
- All trans Decaprenyl diphosphate + 4-Hydroxybenzoate => 3-Decaprenyl-4-hydroxybenzoate + Diphosphate in the cytosol. _RXN_9230, encoded by HS10617 or G-55025 or HS04454.
- H+ + 3-Decaprenyl-4-hydroxybenzoate => 2-[(2E,6E,10E,14E,18E,22E,26E,30E,34E)-3,7,11,15,19,23,27,31,35,39-decamethyltetraconta-2,6,10,14,18,22,26,30,34,38-decaen-1-yl]phenol + CO2 in the cytosol. _RXN_9231, encoded by G-55026.
- 2-[(2E,6E,10E,14E,18E,22E,26E,30E,34E)-3,7,11,15,19,23,27,31,35,39-decamethyltetraconta-2,6,10,14,18,22,26,30,34,38-decaen-1-yl]phenol + O2 + NADPH + H+ => 2-decaprenyl-6-hydroxyphenol + H2O + NADP+ in the cytosol. _RXN_9232, encoded by G-55029.
- 4-Hydroxybenzoate + O2 + NADPH + H+ => 3,4-Dihydroxybenzoate + H2O + NADP+ in the cytosol. _4_HYDROXYBENZOATE_3_MONOOXYGENASE_RXN, encoded by G-8966 or G-8990 or G-11258 or G-58114 or G-58121.
- O2 + 3,4-Dihydroxybenzoate => 2 H+ + Cis,cis-Butadiene-1,2,4-tricarboxylate in the cytosol. _PROTOCATECHUATE_34_DIOXYGENASE_RXN, encoded by G-2286 or G-2285 or G-10854 or G-10853.
- Hpr-Histidine + Phosphoenolpyruvate => Pyruvate + Hpr-pi-phospho-L-histidines in the cytosol. _2739_RXN, encoded by EG10789.
- 6-hydroxymethyl-dihydropterin pyrophosphate + 4-Aminobenzoate => 4-{[(2-amino-4-oxo-3,4,7,8-tetrahydropteridin-6-yl)methyl]amino}benzoate + Diphosphate in the cytosol. _H2PTEROATESYNTH_RXN, encoded by G-6819 or G-34502 or EG50011.
- 1-deoxy-1-(N6-lysino)-D-fructose + ATP => 4-Phospho-L-aspartate + ADP in the cytosol. _ASPARTATEKIN_RXN, encoded by G-55014 or G-4962 or G-4961 or G-5062 or G-5061 or G-5063 or AT3G02020 or G-58240 or BSU16760 or EG10590 or EG10998 or EG10550.
- 4-Phospho-L-aspartate + NADPH + H+ <=> L-Aspartate 4-semialdehyde + Phosphate + NADP+ in the cytosol. _ASPARTATE_SEMIALDEHYDE_DEHYDROGENASE_RXN, encoded by G-55013 or G-5064 or AT1G14810 or G-12137 or G-58241 or EG10088.
- L-Aspartate 4-semialdehyde + 1,3-DIAMINOPROPANE + NADPH + H+ => (2S)-2-ammonio-4-[(3-ammoniopropyl)ammonio]butanoate + NADP+ + H2O in the cytosol. _RXN_11565, encoded by G-12133 or G-55123.
- H+ + (2S)-2-ammonio-4-[(3-ammoniopropyl)ammonio]butanoate => 1,7-diamino-4-azaheptane + CO2 in the cytosol. _RXN_9380, encoded by G-10629 or G-12134 or G-12136.
- L-Aspartate 4-semialdehyde + NADH + H+ <=> L-Homoserine + NAD+ in the cytosol. _HOMOSERDEHYDROG_RXN, encoded by EG10590 or EG10998.
- L-Homoserine + ATP => H+ + O-Phospho-L-homoserine + ADP in the cytosol. _HOMOSERKIN_RXN, encoded by G-80660 or G-1361 or G-11197 or EG10999.
- O-Phospho-L-homoserine + H2O => Phosphate + L-Threonine in the cytosol. _THRESYN_RXN, encoded by G-11198 or EG11000.
- L-Threonine => (2Z)-2-aminobut-2-enoic acid + H2O + H+ in the cytosol. _RXN_15122, encoded by HS05952 or HS06616 or EG10990 or EG10493.
- (2Z)-2-aminobut-2-enoic acid => 2-iminiobutanoate in the cytosol. _RXN_15121, encoded by HS05952 or HS06616 or EG10990 or EG10493 or G-44600 or G-6564 or YAL012W or EG10582 or HS04050.
- 2-iminiobutanoate + H2O + H+ => 2-Oxobutanoate + Ammonia in the cytosol. _RXN_15123, encoded by STM4458.
- TRNA(Thr) + L-Threonine + ATP <=> L-Threonyl-tRNA(Thr) + Diphosphate + AMP in the cytosol. _THREONINE__TRNA_LIGASE_RXN, encoded by EG11001.
- L-Threonine + ATP <=> L-Threonine O-3-phosphate + ADP + H+ in the cytosol. _RXN_8626, encoded by G-80557 or G-80556 or G-10070.
- L-Threonine O-3-phosphate + H+ => D-1-Aminopropan-2-ol O-phosphate + CO2 in the cytosol. _41181_RXN, encoded by G-9854 or G-500 or G-80556.
- 1-deoxy-1-(N6-lysino)-D-fructose + O2 => H+ + Iminoaspartate + Hydrogen peroxide in the cytosol. _L_ASPARTATE_OXID_RXN, encoded by AT5G14760 or EG10631.
- TRNA(Asp) + 1-deoxy-1-(N6-lysino)-D-fructose + ATP <=> L-Aspartyl-tRNA(Asp) + Diphosphate + AMP in the cytosol. _ASPARTATE__TRNA_LIGASE_RXN, encoded by G-10740 or G-10741 or EG10097.
- H+ + 1-deoxy-1-(N6-lysino)-D-fructose => Beta-Alanine + CO2 in the cytosol. _ASPDECARBOX_RXN, encoded by G-9457 or EG11747.
- ATP + 1-deoxy-1-(N6-lysino)-D-fructose + Ammonia <=> Diphosphate + AMP + L-Asparagine + H+ in the cytosol. _ASNSYNA_RXN, encoded by EG10092 or EG10091.
- TRNA(Asn) + L-Asparagine + ATP <=> L-Asparaginyl-tRNA(Asn) + Diphosphate + AMP in the cytosol. _ASPARAGINE__TRNA_LIGASE_RXN, encoded by G-10743 or EG10094.
- 1-deoxy-1-(N6-lysino)-D-fructose <=> Asp D in the cytosol. _ASPARTATE_RACEMASE_RXN, encoded by G-11869.
- TRNA(Phe) + L-Phenylalanine + ATP <=> L-Phenylalanyl-tRNA(Phe) + Diphosphate + AMP in the cytosol. _PHENYLALANINE__TRNA_LIGASE_RXN, encoded by EG10710 or EG10709.
- TRNA(Val) + L-Valine + ATP <=> L-Valyl-tRNA(Val) + Diphosphate + AMP in the cytosol. _VALINE__TRNA_LIGASE_RXN, encoded by EG11067.
- O-Phospho-4-hydroxy-L-threonine + NAD+ <=> 1-Amino-3-(phosphohydroxy)propan-2-one + CO2 + NADH in the cytosol. _RXN_13179, encoded by EG10691.